Glucosinolate biosynthesis in Nocardia brasiliensis ATCC 700358
Subsystem of Path2Models BMID000000142082, a genome-scale metabolic model of Nocardia brasiliensis ATCC 700358. It holds 3 reactions and 3 genes.
The model assigns no subsystems; reactions are grouped by the KEGG pathway of their KEGG reaction, so a group may be only a fragment of its pathway. Arrows are two-way because the pipeline did not curate directions.

1. L-Valine:2-oxoglutarate aminotransferase (MNXR32586_i), EC 2.6.1.42, 2.6.1.6
   3-methyl-2-oxobutanoate + L-glutamate <-> L-valine zwitterion + 2-oxoglutarate  (intracellular)
   Genes: O3I_011340 or O3I_020395 or O3I_040410

2. L-Isoleucine:2-oxoglutarate aminotransferase (MNXR31743_i), EC 2.6.1.42, 2.6.1.67
   2-oxoglutarate + L-isoleucine zwitterion <-> (S)-3-methyl-2-oxovalerate + L-glutamate  (intracellular)
   Genes: O3I_011340

3. L-Leucine:2-oxoglutarate aminotransferase (MNXR31792_i), EC 2.6.1.42, 2.6.1.6, 2.6.1.67
   4-methyl-2-oxopentanoate + L-glutamate <-> L-leucine zwitterion + 2-oxoglutarate  (intracellular)
   Genes: O3I_011340

Genes: O3I_011340, O3I_020395, O3I_040410